Polycyclic aromatic hydrocarbon degradation in Pseudocoprococcus catus GD/7
Subsystem of Coprococcus_catus_GD/7_SEED_model (LuisSoares/MMinte), a genome-scale metabolic model of Pseudocoprococcus catus GD/7. It holds 3 reactions and 2 genes.
The model file names no subsystems; reactions are grouped by the subsystem or pathway that their identifiers have in BiGG, VMH, KEGG or MetaCyc, so a group may be only a fragment of its pathway.

- H2O + NAD + 1-Hydroxy-2-naphthaldehyde <=> NADH + 2 H+ + 1-Hydroxy-2-naphthoate in the cytosol_0. rxn03921 (EC 1.2.1.-), encoded by fig|717962.3.peg.3175.
- H2O + 2-Hydroxy-6-oxo-6-(2-carboxyphenyl)-hexa-2,4-dienoate <=> H+ + Oxopent-4-enoate + Phthalate in the cytosol_0. rxn07609 (EC 3.7.1.-), encoded by fig|717962.3.peg.1091.
- H2O + NAD + o-Formylbenzoic acid <=> NADH + 2 H+ + Phthalate in the cytosol_0. 2 formylbenzoate NAD oxidoreductase (EC 1.2.1.78), encoded by fig|717962.3.peg.3175.

Genes: fig|717962.3.peg.3175, fig|717962.3.peg.1091